Organism: Saccharomyces cerevisiae S288C
Source: YMDB

Proteins:
Probable 1-acyl-sn-glycerol-3-phosphate acyltransferase (SLC1, YDL052C, P33333); Glycerol-3-phosphate O-acyltransferase 1 (GPT1, YBL011W, P32784); Glycerol-3-phosphate O-acyltransferase 2 (GPT2, YKR067W, P36148); Lysophospholipid acyltransferase (ALE1, YOR175C, Q08548); CDP-diacylglycerol--glycerol-3-phosphate 3-phosphatidyltransferase (PGS1, YCL004W, P25578); Phosphatidate cytidylyltransferase (CDS1, YBR029C, P38221); Cardiolipin synthase (CRD1, YDL142C, Q07560); Lipase 5 (TGL5, YOR081C, Q12043); Lipase 4 (TGL4, YKR089C, P36165); Phosphatidylglycerophosphatase GEP4, mitochondrial (GEP4, YHR100C, P38812); Taz1p (N1NWI7); Cld1p (N1P9W4); Mitochondrial distribution and morphology protein 35 (MDM35, YKL053C-A, O60200); Mitochondrial distribution and morphology protein 10 (MDM10, YAL010C, P18409); Maintenance of mitochondrial morphology protein 1 (MMM1, YLL006W, P41800); Mitochondrial distribution and morphology protein 34 (MDM34, YGL219C, P53083); Phosphatidate cytidylyltransferase, mitochondrial (TAM41, YGR046W, P53230); Protein UPS1, mitochondrial (UPS1, YLR193C, Q05776); Lysophosphatidic acid:oleoyl-CoA acyltransferase 1 (LOA1, YPR139C, Q06508); Mitochondrial distribution and morphology protein 12 (MDM12, YOL009C, Q92328)

Metabolites:
Coenzyme A; Glycerol 3-phosphate; Pyrophosphate; LPA(16:0/0:0); Cytidine triphosphate; Palmityl-CoA; Dihydroxyacetone phosphate; Cytidine monophosphate; NADPH; NADP; hexadec-2-enoyl-CoA; palmitoyl-CoA; hydron; water; phosphate; PA(16:0/16:1(9Z)); CL(10:0/10:0/15:0/29:0); 1-MLCL(0:0/10:0/15:0/29:0); 2-MLCL(10:0/15:0/29:0/0:0); CDP-DG(10:0/10:0); CDP-DG(15:0/29:0); PA(10:0/10:0); Glycerone phosphate; PG(10:0/10:0); PGP(10:0/10:0)

Reactions of these enzymes among the pathway's metabolites:
1. PA(10:0/10:0) + Hydrogen Ion + Cytidine triphosphate => Pyrophosphate + CDP-DG(10:0/10:0); enzyme: Phosphatidate cytidylyltransferase (CDS1), Phosphatidate cytidylyltransferase, mitochondrial (TAM41)
2. CDP-DG(10:0/10:0) + Glycerol 3-phosphate => PGP(10:0/10:0) + hydron + Cytidine monophosphate; enzyme: CDP-diacylglycerol--glycerol-3-phosphate 3-phosphatidyltransferase (PGS1)
3. PGP(10:0/10:0) + water => phosphate + PG(10:0/10:0); enzyme: Phosphatidylglycerophosphatase GEP4, mitochondrial (GEP4)
4. PG(10:0/10:0) + CDP-DG(15:0/29:0) => Cytidine monophosphate + Hydrogen Ion + CL(10:0/10:0/15:0/29:0); enzyme: Cardiolipin synthase (CRD1)
5. CL(10:0/10:0/15:0/29:0) => 1-MLCL(0:0/10:0/15:0/29:0); enzyme: Cld1p (N1P9W4)
6. 2-MLCL(10:0/15:0/29:0/0:0) => CL(10:0/10:0/15:0/29:0); enzyme: Taz1p (N1NWI7)

Pathway: Cardiolipin Biosynthesis CL(10:0/10:0/15:0/29:0) (PW003535)